One subsystem of bin17_IDBA_re-assembly_contigs.fa_assembly.RAST.mdl (vicru93/Community-scale-metabolic-modelling-in-AD), a genome-scale metabolic model of an organism or community that the file does not name: 17 reactions and 30 genes.
The model file names no subsystems; reactions are grouped by the subsystem or pathway that their identifiers have in BiGG, VMH, KEGG or MetaCyc, so a group may be only a fragment of its pathway.

1. acetyl-CoA:L-serine O-acetyltransferase, EC 2.3.1.30
   Acetyl-CoA + L-Serine -> CoA + O-Acetyl-L-serine  (cytosol)
   Genes: bin17_IDBA_re-assembly_contigs.fa_assembly.RAST.CDS.2903_mRNA and bin17_IDBA_re-assembly_contigs.fa_assembly.RAST.CDS.2903

2. O3-acetyl-L-serine:hydrogen-sulfide 2-amino-2-carboxyethyltransferase, EC 2.5.1.65, 2.5.1.47
   H2S + O-Acetyl-L-serine -> Acetate + L-Cysteine  (cytosol)
   Genes: bin17_IDBA_re-assembly_contigs.fa_assembly.RAST.CDS.620 and bin17_IDBA_re-assembly_contigs.fa_assembly.RAST.CDS.620_mRNA

3. L-Cysteine:2-oxoglutarate aminotransferase, EC 2.6.1.3, 2.6.1.1
   2-Oxoglutarate + L-Cysteine <-> L-Glutamate + Mercaptopyruvate  (cytosol)
   Genes: bin17_IDBA_re-assembly_contigs.fa_assembly.RAST.CDS.921 and bin17_IDBA_re-assembly_contigs.fa_assembly.RAST.CDS.685 and bin17_IDBA_re-assembly_contigs.fa_assembly.RAST.CDS.685_mRNA and bin17_IDBA_re-assembly_contigs.fa_assembly.RAST.CDS.921_mRNA and bin17_IDBA_re-assembly_contigs.fa_assembly.RAST.CDS.2205 and bin17_IDBA_re-assembly_contigs.fa_assembly.RAST.CDS.2205_mRNA and bin17_IDBA_re-assembly_contigs.fa_assembly.RAST.CDS.993 and bin17_IDBA_re-assembly_contigs.fa_assembly.RAST.CDS.993_mRNA

4. L-Cysteate:2-oxoglutarate aminotransferase, EC 2.6.1.1
   2-Oxoglutarate + L-Cysteate <-> L-Glutamate + 3-Sulfopyruvate  (cytosol)
   Genes: bin17_IDBA_re-assembly_contigs.fa_assembly.RAST.CDS.921 and bin17_IDBA_re-assembly_contigs.fa_assembly.RAST.CDS.685 and bin17_IDBA_re-assembly_contigs.fa_assembly.RAST.CDS.685_mRNA and bin17_IDBA_re-assembly_contigs.fa_assembly.RAST.CDS.921_mRNA and bin17_IDBA_re-assembly_contigs.fa_assembly.RAST.CDS.2205 and bin17_IDBA_re-assembly_contigs.fa_assembly.RAST.CDS.2205_mRNA and bin17_IDBA_re-assembly_contigs.fa_assembly.RAST.CDS.993 and bin17_IDBA_re-assembly_contigs.fa_assembly.RAST.CDS.993_mRNA

5. O-Succinyl-L-homoserine succinate-lyase (adding cysteine), EC 2.5.1.48, 4.2.99.9
   L-Cysteine + O-Succinyl-L-homoserine -> Succinate + H+ + (2R)-2-azaniumyl-4-{[(2R)-2-azaniumyl-2-carboxylatoethyl]sulfanyl}butanoate  (cytosol)
   Genes: bin17_IDBA_re-assembly_contigs.fa_assembly.RAST.CDS.1208

6. 5-Methylthio-5-deoxy-D-ribose-1-phosphate ketol-isomerase, EC 5.3.1.23
   methylthioribose-1-phosphate <-> methylthioribulose-1-phosphate  (cytosol)
   Genes: bin17_IDBA_re-assembly_contigs.fa_assembly.RAST.CDS.2322_mRNA and bin17_IDBA_re-assembly_contigs.fa_assembly.RAST.CDS.2322

7. O-acetyl-L-homoserine:hydrogen sulfide S-(3-amino-3-carboxypropyl)transferase, EC 4.2.99.10, 2.5.1.49
   H2S + O-Acetyl-L-homoserine -> Acetate + Homocysteine  (cytosol)
   Genes: bin17_IDBA_re-assembly_contigs.fa_assembly.RAST.CDS.1208

8. 5-Methyltetrahydrofolate:L-homocysteine S-methyltransferase, EC 2.1.1.13
   Homocysteine + 5-Methyltetrahydrofolate <-> L-Methionine + Tetrahydrofolate  (cytosol)
   Genes: (bin17_IDBA_re-assembly_contigs.fa_assembly.RAST.CDS.715_mRNA and bin17_IDBA_re-assembly_contigs.fa_assembly.RAST.CDS.715 and bin17_IDBA_re-assembly_contigs.fa_assembly.RAST.CDS.2405 and bin17_IDBA_re-assembly_contigs.fa_assembly.RAST.CDS.2405_mRNA) or (bin17_IDBA_re-assembly_contigs.fa_assembly.RAST.CDS.2548 and bin17_IDBA_re-assembly_contigs.fa_assembly.RAST.CDS.2548_mRNA)

9. ATP:L-methionine S-adenosyltransferase, EC 2.5.1.6
   H2O + ATP + L-Methionine -> Phosphate + PPi + S-Adenosyl-L-methionine + H+  (cytosol)
   Genes: bin17_IDBA_re-assembly_contigs.fa_assembly.RAST.CDS.1149 and bin17_IDBA_re-assembly_contigs.fa_assembly.RAST.CDS.1149_mRNA

10. S-adenosyl-L-methionine carboxy-lyase [(5-deoxy-5-adenosyl)(3-aminopropyl)methylsulfonium-forming], EC 4.1.1.50
   S-Adenosyl-L-methionine + H+ -> CO2 + S-Adenosylmethioninamine  (cytosol)

11. S-Adenosylmethioninamine:putrescine 3-aminopropyltransferase, EC 2.5.1.16
   S-Adenosylmethioninamine + Putrescine -> H+ + 5-Methylthioadenosine + Spermidine  (cytosol)

12. Methylthioadenosine methylthioribohydrolase, EC 3.2.2.16, 3.2.2.9
   H2O + 5-Methylthioadenosine -> 5-Methylthio-D-ribose + Adenine  (cytosol)

13. L-methionine:oxidized-thioredoxin S-oxidoreductase, EC 1.8.4.13, 1.8.4.14
   H2O + L-Methionine + trdox <-> L-Methionine S-oxide + trdrd  (cytosol)
   Genes: bin17_IDBA_re-assembly_contigs.fa_assembly.RAST.CDS.2098 or (bin17_IDBA_re-assembly_contigs.fa_assembly.RAST.CDS.666_mRNA and bin17_IDBA_re-assembly_contigs.fa_assembly.RAST.CDS.666)

14. O-acetyl-L-homoserine acetate-lyase (L-homocysteine forming)
   H2S2O3 + O-Acetyl-L-homoserine + trdrd -> Acetate + H+ + Sulfite + Homocysteine + trdox  (cytosol)
   Genes: bin17_IDBA_re-assembly_contigs.fa_assembly.RAST.CDS.1208

15. S-Adenosyl-L-homocysteine hydrolase, EC 3.3.1.1
   H2O + S-Adenosyl-homocysteine -> Homocysteine + Adenosine  (cytosol)
   Genes: bin17_IDBA_re-assembly_contigs.fa_assembly.RAST.CDS.71 and bin17_IDBA_re-assembly_contigs.fa_assembly.RAST.CDS.71_mRNA

16. Succinyl-CoA:L-homoserine O-succinyltransferase, EC 2.3.1.46
   Succinyl-CoA + L-Homoserine -> CoA + O-Succinyl-L-homoserine  (cytosol)
   Genes: bin17_IDBA_re-assembly_contigs.fa_assembly.RAST.CDS.1209 and bin17_IDBA_re-assembly_contigs.fa_assembly.RAST.CDS.1209_mRNA

17. O4-succinyl-L-homoserine:hydrogen sulfide S-(3-amino-3-carboxypropyl)transferase, EC 2.5.1.48, 2.5.1.-
   H2S + O-Succinyl-L-homoserine -> Succinate + Homocysteine  (cytosol)
   Genes: bin17_IDBA_re-assembly_contigs.fa_assembly.RAST.CDS.1208

Subsystem: Cysteine and methionine metabolism